# Cardiolipin Biosynthesis CL(i-12:0/a-13:0/18:0/22:0) (SMP0350530)

Organism: Homo sapiens
Category: Metabolite Pathway / Metabolic

## Description
Cardiolipin (CL) is an important component of the inner mitochondrial membrane where it constitutes about 20% of the total lipid composition. It is essential for the optimal function of numerous enzymes that are involved in mitochondrial energy metabolism (Wikipedia). Cardiolipin biosynthesis occurs mainly in the mitochondria, but there also exists an alternative synthesis route for CDP-diacylglycerol that takes place in the endoplasmic reticulum. This second route may supplement this pathway. All membrane-localized enzymes are coloured dark green in the image. First, dihydroxyacetone phosphate (or glycerone phosphate) from glycolysis is used by the cytosolic enzyme glycerol-3-phosphate dehydrogenase [NAD(+)] to synthesize sn-glycerol 3-phosphate. Second, the mitochondrial outer membrane enzyme glycerol-3-phosphate acyltransferase esterifies an acyl-group to the sn-1 position of sn-glycerol 3-phosphate to form 1-acyl-sn-glycerol 3-phosphate (lysophosphatidic acid or LPA). Third, the enzyme 1-acyl-sn-glycerol-3-phosphate acyltransferase converts LPA into phosphatidic acid (PA or 1,2-diacyl-sn-glycerol 3-phosphate) by esterifying an acyl-group to the sn-2 position of the glycerol backbone. PA is then transferred to the inner mitochondrial membrane to continue cardiolipin synthesis. Fourth, magnesium-dependent phosphatidate cytidylyltransferase catalyzes the conversion of PA into CDP-diacylglycerol. Fifth, CDP-diacylglycerol--glycerol-3-phosphate 3-phosphatidyltransferase synthesizes phosphatidylglycerophosphate (PGP). Sixth, phosphatidylglycerophosphatase and protein-tyrosine phosphatase dephosphorylates PGP to form phosphatidylglycerol (PG). Last, cardiolipin synthase catalyzes the synthesis of cardiolipin by transferring a phosphatidyl group from a second CDP-diacylglycerol to PG. It requires a divalent metal cation cofactor.

## Reactions among these elements
1. Dihydroxyacetone phosphate + NADH => Glycerol 3-phosphate + NAD; catalyst: Glycerol-3-phosphate dehydrogenase [NAD(+)], cytoplasmic (GPD1)
2. Isododecanoyl-CoA + Glycerol 3-phosphate => Coenzyme A + LysoPA(i-12:0/0:0); catalyst: Glycerol-3-phosphate acyltransferase (GPAM)
3. LysoPA(i-12:0/0:0) + Anteisotridecanoyl-CoA => PA(i-12:0/a-13:0) + Coenzyme A; catalyst: 1-Acyl-sn-glycerol-3-phosphate acyltransferase epsilon (AGPAT5)
4. Cytidine triphosphate + PA(i-12:0/a-13:0) => Pyrophosphate + CDP-DG(i-12:0/a-13:0); catalyst: Phosphatidate cytidylyltransferase 2 (CDS2)
5. CDP-DG(i-12:0/a-13:0) + Glycerol 3-phosphate => PGP(i-12:0/a-13:0) + Cytidine monophosphate; catalyst: CDP-diacylglycerol--glycerol-3-phosphate 3-phosphatidyltransferase, mitochondrial (PGS1)

## Proteins
Glycerol-3-phosphate dehydrogenase [NAD(+)], cytoplasmic (GPD1, P21695); 1-Acyl-sn-glycerol-3-phosphate acyltransferase epsilon (AGPAT5, Q9NUQ2); Phosphatidate cytidylyltransferase 2 (CDS2, O95674); CDP-diacylglycerol--glycerol-3-phosphate 3-phosphatidyltransferase, mitochondrial (PGS1, Q32NB8); Phosphatidylglycerophosphatase and protein-tyrosine phosphatase 1 (PTPMT1, Q8WUK0); Cardiolipin synthase (CRLS1, Q9UJA2); Glycerol-3-phosphate acyltransferase

## Genes in the diagram
GPAM

## Metabolites
Anteisotridecanoyl-CoA; CDP-DG(18:0/22:0); CDP-DG(i-12:0/a-13:0); Coenzyme A; Cytidine monophosphate; Cytidine triphosphate; Dihydroxyacetone phosphate; Glycerol 3-phosphate; Hydrogen Ion; Isododecanoyl-CoA; LysoPA(i-12:0/0:0); NAD; NADH; PA(i-12:0/a-13:0); PG(16:0/16:0); PGP(i-12:0/a-13:0); Phosphate; Pyrophosphate; Water

## References
PMID 16678169, PMID 21173190, PMID 22409430, PMID 18238778, PMID 16460752, PMID 24549054, PMID 7772607, PMID 14702039, PMID 17974005